# Polyketide sugar unit biosynthesis - Methanosarcina barkeri Fusaro
KEGG pathway mba00523
Organism: Methanosarcina barkeri Fusaro (Prokaryotes > Archaea > Methanobacteriota > Methanosarcina)
Projected from a reference pathway through KEGG orthologs, so not all of it need apply to this organism.
Class: Metabolism > Metabolism of terpenoids and polyketides

dTDP-L-Rha biosynthesis, Glc-1P => dTDP-L-Rha (module M00793, complete in this genome)
1. D-Glucose 1-phosphate => dTDP-glucose. dTTP + D-Glucose 1-phosphate <=> Diphosphate + dTDP-glucose (R02328, EC 2.7.7.24). Catalysed by glucose-1-phosphate thymidylyltransferase: Mbar_A0233, Mbar_A2023; UDP-N-acetylglucosamine diphosphorylase / glucose-1-phosphate thymidylyltransferase / UDP-N-acetylgalactosamine diphosphorylase / glucosamine-1-phosphate N-acetyltransferase / galactosamine-1-phosphate N-acetyltransferase: Mbar_A2020.
2. dTDP-glucose => dTDP-4-oxo-6-deoxy-D-glucose. dTDP-glucose <=> dTDP-4-oxo-6-deoxy-D-glucose + H2O (R06513, EC 4.2.1.46). Catalysed by dTDP-glucose 4,6-dehydratase: Mbar_A0231.
3. dTDP-4-oxo-6-deoxy-D-glucose <=> dTDP-4-dehydro-beta-L-rhamnose (R06514, EC 5.1.3.13). Catalysed by dTDP-4-dehydrorhamnose 3,5-epimerase: Mbar_A0230, Mbar_A1887.
4. dTDP-4-dehydro-beta-L-rhamnose => dTDP-L-rhamnose. dTDP-L-rhamnose + NADP+ <=> dTDP-4-dehydro-beta-L-rhamnose + NADPH + H+ (R02777, EC 1.1.1.133). Catalysed by dTDP-4-dehydrorhamnose reductase: Mbar_A0232.

Compounds on the reference map, across all species
D-Glucose 1-phosphate; dTDP-4-dehydro-beta-L-rhamnose; dTDP-glucose; dTDP-6-deoxy-beta-L-talose; dTDP-L-rhamnose; dTDP-4-amino-4,6-dideoxy-D-glucose; dTDP-D-glucuronate; dTDP-3,4-dioxo-2,6-dideoxy-D-glucose; dTDP-D-fucose; dTDP-4-dimethylamino-4,6-dideoxy-5-C-methyl-D-allose; dTDP-4-oxo-5-C-methyl-L-rhamnose; dTDP-4-amino-4,6-dideoxy-5-C-methyl-D-allose; dTDP-4-oxo-6-deoxy-D-glucose; dTDP-3-oxo-6-deoxy-D-glucose; dTDP-3-oxo-4,6-dideoxy-D-glucose; dTDP-3-amino-3,4,6-trideoxy-D-glucose; dTDP-D-desosamine; dTDP-6-deoxy-D-allose; dTDP-3-methyl-4-oxo-2,6-dideoxy-L-allose; dTDP-L-mycarose; Maltol; dTDP-L-megosamine; dTDP-L-olivose; dTDP-L-oleandrose; dTDP-4-oxo-2,6-dideoxy-D-glucose; dTDP-3-amino-3,6-dideoxy-D-glucose; dTDP-4-oxo-6-deoxy-D-allose; dTDP-4-oxo-2,6-dideoxy-L-mannose; dTDP-4-oxo-2,6-dideoxy-D-allose; dTDP-D-mycaminose; dTDP-3-amino-2,3,6-trideoxy-4-keto-D-glucose; dTDP-5-dimethyl-L-lyxose; dTDP-3-oxo-2,6-dideoxy-D-glucose; dTDP-2,6-dideoxy-D-kanosamine; dTDP-D-angolosamine; dTDP-4-oxo-2,3,6-trideoxy-D-glucose; dTDP-4-amino-2,3,4,6-tetradeoxy-D-glucose; dTDP-D-forosamine; dTDP-3-methyl-4-oxo-2,6-dideoxy-D-glucose; dTDP-3-amino-3,6-dideoxy-alpha-D-galactopyranose; dTDP-3-dimethylamino-3,6-dideoxy-alpha-D-galactopyranose; dTDP-3-dehydro-6-deoxy-alpha-D-galactopyranose; dTDP-3-acetamido-3,6-dideoxy-alpha-D-galactopyranose; dTDP-alpha-D-fucofuranose; dTDP-3-O-methyl-4-oxo-2,6-dideoxy-L-mannose; dTDP-3-N,N-dimethylamino-2,3,6-trideoxy-4-keto-D-glucose; dTDP-3-N,N-dimethylamino-4-oxo-2,3,6-trideoxy-L-allose; dTDP-4-hydroxyamino-4,6-dideoxy-alpha-D-glucose; dTDP-4-deoxy-4-thio-alpha-D-digitoxose; dTDP-3-O-methyl-beta-L-rhamnose; dTDP-4-oxo-alpha-D-xylose; dTDP-4-oxo-2-deoxy-alpha-D-pentos-2-ene; dTDP-4-oxo-2-deoxy-beta-L-xylose; dTDP-4-amino-2,4-dideoxy-beta-L-xylose; dTDP-4-methylamino-2,4-dideoxy-beta-L-xylose; dTDP-4-ethylamino-3-O-methyl-2,4-dideoxy-L-threo-pentopyranose; dTDP-3-methyl-4-oxo-alpha-D-ribopyranose; dTDP-madurosamine

Modules complete in this genome
  dTDP-L-Rha biosynthesis, Glc-1P => dTDP-L-Rha (M00793)
